Generic genome-scale metabolic model of Homo sapiens (QuantitativeBiology/ai-hackathon-humangem): Beta oxidation of poly-unsaturated fatty acids (mitochondrial)
Organism: Homo sapiens
22 reactions and 8 genes.

- 3-oxo-10(R)-hydroxy-octadeca-(6E,8E,12Z)-trienoate + CoA → 8(R)-hydroxy-hexadeca-(4E,6E,10Z)-trienoate + acetyl-CoA in the mitochondria. acetyl-CoA C-acyltransferase (EC 2.3.1.16, 1.1.1.211), encoded by HADHA and HADHB and ACAA2. PMID 11356170.
- 8(R)-hydroxy-hexadeca-(4E,6E,10Z)-trienoate + O2 → 8(R)-hydroxy-hexadeca-(2E,4E,6E,10Z)-tetraenoate + H2O2 in the mitochondria. acyl-CoA oxidase (8(R)-hydroxy-hexadeca-(4E,6E,10Z)-trienoate) (EC 1.3.3.6), encoded by ACOX3 or ACOX1. PMID 11356170.
- 8(R)-hydroxy-hexadeca-(2E,4E,6E,10Z)-tetraenoate + H+ + NADPH → 8(R)-hydroxy-hexadeca-(2E,6E,10Z)-trienoate + NADP+ in the mitochondria. 2,4-dienoyl-CoA reductase (8(R)-hydroxy-hexadeca-(2E,4E,6E,10Z)-tetraenoate) (EC 1.3.1.34), encoded by DECR1. PMID 11356170.
- 8(R)-hydroxy-hexadeca-(2E,6E,10Z)-trienoate + H2O → 3(S),8(R)-dihydroxy-(6E,10Z)-hexadecadienoate in the mitochondria. hydroxyacyl-CoA dehydrogenase trifunctional multienzyme complex (EC 4.2.1.17), encoded by HADHA. PMID 11356170.
- 3(S),8(R)-dihydroxy-(6E,10Z)-hexadecadienoate + NAD+ → 3-oxo-8(R)-hydroxy-hexadeca-(6E,10Z)-dienoate + H+ + NADH in the mitochondria. 3-hydroxyacyl-CoA dehydrogenase (3(S),8(R)-dihydroxy-(6E,10Z)-hexadecadienoate) (EC 1.1.1.35, 1.1.1.211), encoded by HSD17B10 and HADHA and HADH. PMID 11356170.
- 3-oxo-8(R)-hydroxy-hexadeca-(6E,10Z)-dienoate + CoA → 6(R)-hydroxy-tetradeca-(4E,8Z)-dienoate + acetyl-CoA in the mitochondria. acetyl-CoA C-acyltransferase (3-oxo-8(R)-hydroxy-hexadeca-(6E,10Z)-dienoate) (EC 2.3.1.16, 1.1.1.211), encoded by HADHA and HADHB and ACAA2. PMID 11356170.
- 6(R)-hydroxy-tetradeca-(4E,8Z)-dienoate + O2 → 6(R)-hydroxy-tetradeca-(2E,4E,8Z)-trienoate + H2O2 in the mitochondria. acyl-CoA oxidase (6(R)-hydroxy-tetradeca-(4E,8Z)-dienoate) (EC 1.3.3.6), encoded by ACOX3 or ACOX1. PMID 11356170. MetaNetX MNXR206695.
- 6(R)-hydroxy-tetradeca-(2E,4E,8Z)-trienoate + H+ + NADPH ⇌ 6(R)-hydroxy-tetradeca-(2E,8Z)-dienoate + NADP+ in the mitochondria. 2,4-dienoyl-CoA reductase (6(R)-hydroxy-tetradeca-(2E,4E,8Z)-trienoate) (EC 1.3.1.34), encoded by DECR1. PMID 11356170. MetaNetX MNXR206698.
- 6(R)-hydroxy-tetradeca-(2E,8Z)-dienoate + H2O → 3(S),6(R)-dihydroxy-tetradec-(8Z)-enoate in the mitochondria. hydroxyacyl-CoA dehydrogenase trifunctional multienzyme complex (EC 4.2.1.17), encoded by HADHA. PMID 11356170. MetaNetX MNXR206696.
- 3(S),6(R)-dihydroxy-tetradec-(8Z)-enoate + NAD+ → 3-oxo-6(R)-hydroxy-tetradec-8-cis-enoate + H+ + NADH in the mitochondria. 3-hydroxyacyl-CoA dehydrogenase (3(S),6(R)-dihydroxy-tetradec-(8Z)-enoate) (EC 1.1.1.35, 1.1.1.211), encoded by HSD17B10 and HADHA and HADH. PMID 11356170.
- 3-oxo-6(R)-hydroxy-tetradec-8-cis-enoate + CoA → 4(R)-hydroxy-dodec-(6Z)-enoate + acetyl-CoA in the mitochondria. acetyl-CoA C-acyltransferase (3-oxo-6(R)-hydroxy-tetradec-8-cis-enoate) (EC 2.3.1.16, 1.1.1.211), encoded by HADHA and HADHB and ACAA2. PMID 11356170.
- 3-oxo-8(S)-hydroxy-hexadeca-(6E,10Z)-dienoate + CoA ⇌ 6(S)-hydroxy-tetradeca-(4E,8Z)-dienoate + acetyl-CoA in the mitochondria. acetyl-CoA C-acyltransferase (3-oxo-8(S)-hydroxy-hexadeca-(6E,10Z)-dienoate) (EC 2.3.1.16, 1.1.1.211), encoded by HADHA and HADHB and ACAA2. PMID 11356170.
- 6(S)-hydroxy-tetradeca-(4E,8Z)-dienoate + O2 → 6(S)-hydroxy-tetradeca-(2E,4E,8Z)-trienoate + H2O2 in the mitochondria. acyl-CoA oxidase (6(S)-hydroxy-tetradeca-(4E,8Z)-dienoate) (EC 1.3.3.6), encoded by ACOX3 or ACOX1. PMID 11356170. MetaNetX MNXR206701.
- 6(S)-hydroxy-tetradeca-(2E,4E,8Z)-trienoate + H+ + NADPH ⇌ 6(S)-hydroxy-tetradeca-(2E,8Z)-dienoate + NADP+ in the mitochondria. 2,4-dienoyl-CoA reductase (6(S)-hydroxy-tetradeca-(2E,4E,8Z)-trienoate) (EC 1.3.1.34), encoded by DECR1. PMID 11356170. MetaNetX MNXR206706.
- 6(S)-hydroxy-tetradeca-(2E,8Z)-dienoate + H2O → 3(S),6(S)-dihydroxy-tetradec-(8Z)-enoate in the mitochondria. hydroxyacyl-CoA dehydrogenase trifunctional multienzyme complex (EC 4.2.1.17), encoded by HADHA. PMID 11356170. MetaNetX MNXR206704.
- 3(S),6(S)-dihydroxy-tetradec-(8Z)-enoate + NAD+ → 3-oxo-6(S)-hydroxy-tetradec-(8Z)-enoate + H+ + NADH in the mitochondria. 3-hydroxyacyl-CoA dehydrogenase (3(S),6(S)-dihydroxy-tetradec-(8Z)-enoate) (EC 1.1.1.35, 1.1.1.211), encoded by HSD17B10 and HADHA and HADH. PMID 11356170.
- 3-oxo-6(S)-hydroxy-tetradec-(8Z)-enoate + CoA → 4(S)-hydroxy-dodec-(6Z)-enoate + acetyl-CoA in the mitochondria. acetyl-CoA C-acyltransferase (3-oxo-6(S)-hydroxy-tetradec-(8Z)-enoate) (EC 2.3.1.16, 1.1.1.211), encoded by HADHA and HADHB and ACAA2. PMID 11356170.
- 3-oxo-10(S)-hydroxy-octadeca-(6E,8E,12Z)-trienoate + CoA → 8(S)-hydroxy-hexadeca-(4E,6E,10Z)-trienoate + acetyl-CoA in the mitochondria. acetyl-CoA C-acyltransferase (EC 2.3.1.16, 1.1.1.211), encoded by HADHA and HADHB and ACAA2. PMID 11356170.
- 8(S)-hydroxy-hexadeca-(4E,6E,10Z)-trienoate + O2 → 8(S)-hydroxy-hexadeca-(2E,4E,6E,10Z)-tetraenoate + H2O2 in the mitochondria. acyl-CoA oxidase (8(S)-hydroxy-hexadeca-(4E,6E,10Z)-trienoate) (EC 1.3.3.6), encoded by ACOX3 or ACOX1. PMID 11356170. MetaNetX MNXR206691.
- 8(S)-hydroxy-hexadeca-(2E,4E,6E,10Z)-tetraenoate + H+ + NADPH → 8(S)-hydroxy-hexadeca-(2E,6E,10Z)-trienoate + NADP+ in the mitochondria. 2,4-dienoyl-CoA reductase (8(S)-hydroxy-hexadeca-(2E,4E,6E,10Z)-tetraenoate) (EC 1.3.1.34), encoded by DECR1. PMID 11356170. MetaNetX MNXR206697.
- 3(S),8(S)-dihydroxy-(6E,10Z)-hexadecadienoate ⇌ 8(S)-hydroxy-hexadeca-(2E,6E,10Z)-trienoate + H2O in the mitochondria. hydroxyacyl-CoA dehydrogenase trifunctional multienzyme complex (EC 4.2.1.17), encoded by HADHA. PMID 11356170. MetaNetX MNXR206692.
- 3(S),8(S)-dihydroxy-(6E,10Z)-hexadecadienoate + NAD+ ⇌ 3-oxo-8(S)-hydroxy-hexadeca-(6E,10Z)-dienoate + H+ + NADH in the mitochondria. 3-hydroxyacyl-CoA dehydrogenase (3(S),8(S)-dihydroxy-(6E,10Z)-hexadecadienoate) (EC 1.1.1.35, 1.1.1.211), encoded by HSD17B10 and HADHA and HADH. PMID 11356170.